1382920.3 (emmamglass/Bacterial_Pathogens_GENRE_Database): Tryptophan metabolism
Organism: Helicobacter pylori oki102
3 reactions and 4 genes.
The model file names no subsystems; reactions are grouped by the subsystem or pathway that their identifiers have in BiGG, VMH, KEGG or MetaCyc, so a group may be only a fragment of its pathway.
Gene identifiers with a prefix, such as vei:Veis_0353, appear to be sequence matches in KEGG and can belong to other species.

reaction | equation | compartment | EC | gene rule | PMID
Indole Acetamide Hydrolase | Indole-3-acetamide + H2O -> Indoleacetate + NH3 | cytosol | 3.5.1.4 | vei:Veis_0353 or hpy:HP0294 | -
Hydorogen-peroxide:hydrogen-peroxide oxidoreductase | 2 3-Hydroxyanthranilate + 4 O2 -> 2 O2- + Cinnavalininate + 2 H2O2 + 2 H+ | cytosol | 1.11.1.21, 1.11.1.6 | hpyb:HPOKI102_02620 or hpyb:HPOKI102_02660 | -
R08609 | indol -> Indoleacetate | cytosol | 2.5.1.- | - | -

Genes: vei:Veis_0353, hpy:HP0294, hpyb:HPOKI102_02620, hpyb:HPOKI102_02660